Valine, leucine and isoleucine biosynthesis in Listeria monocytogenes Finland 1998
Subsystem of Path2Models BMID000000142673, a genome-scale metabolic model of Listeria monocytogenes Finland 1998. It holds 24 reactions and 11 genes.
The model assigns no subsystems; reactions are grouped by the KEGG pathway of their KEGG reaction, so a group may be only a fragment of its pathway. Arrows are two-way because the pipeline did not curate directions.

1. R03898, EC 4.2.1.35
   H2O + citraconate(2-) <=> D-erythro-3-methylmalate(2-)  (intracellular)
   Genes: LMLG_0441 or LMLG_0442

2. (2R,3S)-3-methylmalate:NAD+ oxidoreductase, EC 1.1.1.85, 1.1.1.n5
   NADH(2-) + CO(2) + 2-oxobutanoate <=> D-erythro-3-methylmalate(2-) + NAD(+)  (intracellular)
   Genes: LMLG_0443

3. 3-Isopropylmalate:NAD+ oxidoreductase, EC 1.1.1.85
   H(+) + NADH(2-) + (2S)-2-isopropyl-3-oxosuccinate(2-) <=> NAD(+) + (2R,3S)-3-isopropylmalate(2-)  (intracellular)
   Genes: LMLG_0443

4. 3-Isopropylmalate hydro-lyase, EC 4.2.1.33
   (2R,3S)-3-isopropylmalate(2-) <=> 2-isopropylmaleate(2-) + H2O  (intracellular)
   Genes: LMLG_0441 or LMLG_0442

5. 2-Isopropylmalate hydro-lyase, EC 4.2.1.33
   (2S)-2-isopropylmalate(2-) <=> 2-isopropylmaleate(2-) + H2O  (intracellular)
   Genes: LMLG_0441 or LMLG_0442

6. L-leucine:NAD+ oxidoreductase (deaminating), EC 1.4.1.9
   H(+) + NADH(2-) + NH4(+) + 4-methyl-2-oxopentanoate <=> L-leucine zwitterion + H2O + NAD(+)  (intracellular)
   Genes: LMLG_2703

7. L-Leucine:2-oxoglutarate aminotransferase, EC 2.6.1.42, 2.6.1.6, 2.6.1.67
   4-methyl-2-oxopentanoate + L-glutamate <=> L-leucine zwitterion + 2-oxoglutarate  (intracellular)
   Genes: LMLG_2703

8. L-Valine:2-oxoglutarate aminotransferase, EC 2.6.1.42, 2.6.1.6
   3-methyl-2-oxobutanoate + L-glutamate <=> L-valine zwitterion + 2-oxoglutarate  (intracellular)
   Genes: LMLG_2703

9. L-Isoleucine:2-oxoglutarate aminotransferase, EC 2.6.1.42, 2.6.1.67
   2-oxoglutarate + L-isoleucine zwitterion <=> (S)-3-methyl-2-oxovalerate + L-glutamate  (intracellular)
   Genes: LMLG_2703

10. (R)-2,3-Dihydroxy-3-methylpentanoate hydro-lyase, EC 4.2.1.9
   H2O + (S)-3-methyl-2-oxovalerate <=> (2R,3R)-2,3-dihydroxy-3-methylpentanoate  (intracellular)
   Genes: LMLG_0448

11. (R)-2,3-Dihydroxy-3-methylpentanoate:NADP+ oxidoreductase (isomerizing), EC 1.1.1.86
   H(+) + (R)-3-hydroxy-3-methyl-2-oxopentanoate + NADPH <=> (2R,3R)-2,3-dihydroxy-3-methylpentanoate + NADP(+)  (intracellular)
   Genes: LMLG_0445

12. (R)-2,3-Dihydroxy-3-methylbutanoate:NADP+ oxidoreductase (isomerizing), EC 1.1.1.86
   H(+) + 3-hydroxy-3-methyl-2-oxobutanoate + NADPH <=> NADP(+) + 2,3-dihydroxy-3-methylbutanoate  (intracellular)
   Genes: LMLG_0445

13. 2,3-Dihydroxy-3-methylbutanoate hydro-lyase, EC 4.2.1.9
   2,3-dihydroxy-3-methylbutanoate <=> H2O + 3-methyl-2-oxobutanoate  (intracellular)
   Genes: LMLG_0448

14. acetyl-CoA:3-methyl-2-oxobutanoate C-acetyltransferase (thioester-hydrolysing, carboxymethyl-forming), EC 2.3.3.13, 4.1.3.12
   H2O + acetyl-CoA(4-) + 3-methyl-2-oxobutanoate <=> H(+) + CoA + (2S)-2-isopropylmalate(2-)  (intracellular)
   Genes: LMLG_0444

15. L-Valine:pyruvate aminotransferase, EC 2.6.1.66
   3-methyl-2-oxobutanoate + L-alanine zwitterion <=> L-valine zwitterion + pyruvate  (intracellular)
   Genes: LMLG_2703

16. pyruvate:2-oxobutanoate acetaldehydetransferase (decarboxylating), EC 2.2.1.6, 4.1.3.18
   H(+) + 2-oxobutanoate + pyruvate <=> (S)-2-hydroxy-2-ethyl-3-oxobutanoate + CO(2)  (intracellular)
   Genes: LMLG_0425 or LMLG_0446 or LMLG_0447

17. (S)-2-Aceto-2-hydroxybutanoate:NADP+ oxidoreductase (isomerizing), EC 1.1.1.86, 5.4.99.3
   (S)-2-hydroxy-2-ethyl-3-oxobutanoate <=> (R)-3-hydroxy-3-methyl-2-oxopentanoate  (intracellular)
   Genes: LMLG_0445

18. pyruvate:pyruvate acetaldehydetransferase (decarboxylating), EC 2.2.1.6, 4.1.3.18
   H(+) + 2 pyruvate <=> CO(2) + 2-acetyllactate  (intracellular)
   Genes: LMLG_0425 or LMLG_0446 or LMLG_0447

19. 2-Acetolactate methylmutase, EC 1.1.1.86, 5.4.99.3
   3-hydroxy-3-methyl-2-oxobutanoate <=> 2-acetyllactate  (intracellular)
   Genes: LMLG_0445

20. R01652, EC 1.1.1.85
   H(+) + (2S)-2-isopropyl-3-oxosuccinate(2-) <=> CO(2) + 4-methyl-2-oxopentanoate  (intracellular)
   Genes: LMLG_0443

21. L-Valine:NAD+ oxidoreductase(deaminating), EC 1.4.1.23, 1.4.1.9
   H(+) + NADH(2-) + NH4(+) + 3-methyl-2-oxobutanoate <=> L-valine zwitterion + H2O + NAD(+)  (intracellular)
   Genes: LMLG_2703

22. L-Isoleucine:NAD+ oxidoreductase(deaminating), EC 1.4.1.9
   H2O + L-isoleucine zwitterion + NAD(+) <=> H(+) + NADH(2-) + NH4(+) + (S)-3-methyl-2-oxovalerate  (intracellular)
   Genes: LMLG_2703

23. L-threonine ammonia-lyase (2-oxobutanoate-forming), EC 4.3.1.19
   NH4(+) + 2-oxobutanoate <=> L-threonine zwitterion  (intracellular)
   Genes: LMLG_0440

24. (R)-2-Methylmalate hydro-lyase, EC 4.2.1.35
   H2O + citraconate(2-) <=> D-citramalate(2-)  (intracellular)
   Genes: LMLG_0441 or LMLG_0442

Genes: LMLG_0440, LMLG_2703, LMLG_0441, LMLG_0442, LMLG_0443, LMLG_0445, LMLG_0444, LMLG_0448, LMLG_0425, LMLG_0446, LMLG_0447